Cardiolipin Biosynthesis CL(22:6(4Z,7Z,10Z,13Z,16Z,19Z)/20:2(11Z,14Z)/20:3(11Z,14Z,17Z)/20:5(5Z,8Z,11Z,14Z,17Z)) (SMP0331658)

Organism: Mus musculus
Category: Metabolite Pathway / Metabolic

Summary:
Cardiolipin (CL) is an important component of the inner mitochondrial membrane where it constitutes about 20% of the total lipid composition. It is essential for the optimal function of numerous enzymes that are involved in mitochondrial energy metabolism (Wikipedia). Cardiolipin biosynthesis occurs mainly in the mitochondria, but there also exists an alternative synthesis route for CDP-diacylglycerol that takes place in the endoplasmic reticulum. This second route may supplement this pathway. All membrane-localized enzymes are coloured dark green in the image. First, dihydroxyacetone phosphate (or glycerone phosphate) from glycolysis is used by the cytosolic enzyme glycerol-3-phosphate dehydrogenase [NAD(+)] to synthesize sn-glycerol 3-phosphate. Second, the mitochondrial outer membrane enzyme glycerol-3-phosphate acyltransferase esterifies an acyl-group to the sn-1 position of sn-glycerol 3-phosphate to form 1-acyl-sn-glycerol 3-phosphate (lysophosphatidic acid or LPA). Third, the enzyme 1-acyl-sn-glycerol-3-phosphate acyltransferase converts LPA into phosphatidic acid (PA or 1,2-diacyl-sn-glycerol 3-phosphate) by esterifying an acyl-group to the sn-2 position of the glycerol backbone. PA is then transferred to the inner mitochondrial membrane to continue cardiolipin synthesis. Fourth, magnesium-dependent phosphatidate cytidylyltransferase catalyzes the conversion of PA into CDP-diacylglycerol. Fifth, CDP-diacylglycerol--glycerol-3-phosphate 3-phosphatidyltransferase synthesizes phosphatidylglycerophosphate (PGP). Sixth, phosphatidylglycerophosphatase and protein-tyrosine phosphatase dephosphorylates PGP to form phosphatidylglycerol (PG). Last, cardiolipin synthase catalyzes the synthesis of cardiolipin by transferring a phosphatidyl group from a second CDP-diacylglycerol to PG. It requires a divalent metal cation cofactor.

References:
PMID 3027100, PMID 3755721, PMID 3015943, PMID 1721057, PMID 16682971, PMID 16141072